Carbon fixation in photosynthetic organisms in Paenibacillus stellifer
Subsystem of KBase model GCF_000758685.1, a genome-scale metabolic model of Paenibacillus stellifer. It holds 3 reactions and 4 genes.
The model file names no subsystems; reactions are grouped by the subsystem or pathway that their identifiers have in BiGG, VMH, KEGG or MetaCyc, so a group may be only a fragment of its pathway.

1. Sedoheptulose 1,7-bisphosphate D-glyceraldehyde-3-phosphate-lyase, EC 4.1.2.-, 4.1.2.13
   Sedoheptulose 1,7-bisphosphate <-> Glycerone-phosphate + D-Erythrose4-phosphate  (cytosol)
   Genes: PSTEL_RS00945 or PSTEL_RS09740
   KEGG R01829

2. D-Fructose 6-phosphate:D-glyceraldehyde-3-phosphate glycolaldehyde transferase, EC 2.2.1.1
   D-fructose-6-phosphate + Glyceraldehyde3-phosphate <-> D-Xylulose5-phosphate + D-Erythrose4-phosphate  (cytosol)
   Genes: PSTEL_RS06690
   KEGG R01067

3. D-fructose-6-phosphate D-erythrose-4-phosphate-lyase (adding phosphate; acetyl-phosphate-forming), EC 4.1.2.22
   Phosphate + D-fructose-6-phosphate -> H2O + Acetylphosphate + D-Erythrose4-phosphate  (cytosol)
   Genes: PSTEL_RS25375
   KEGG R00761

Genes: PSTEL_RS00945, PSTEL_RS09740, PSTEL_RS25375, PSTEL_RS06690